# Nucleotide metabolism - Lentilactobacillus terminaliae
KEGG pathway ltm01232
Organism: Lentilactobacillus terminaliae (Prokaryotes > Bacteria > Bacilli > Lentilactobacillus)
Derived from the reference map by orthology, which does not show that the pathway is active here.
Only part of this genome's gene assignments is listed here.
Class: Pathway map

Deoxyribonucleotide biosynthesis, ADP/GDP/CDP/UDP => dATP/dGTP/dCTP/dUTP (module M00053, partly present):
1) ADP => dADP. dADP + Thioredoxin disulfide + H2O <=> Thioredoxin + ADP (R02017, EC 1.17.4.1). Catalysed by ribonucleoside-diphosphate reductase alpha chain: nrdE (O0236_003785); ribonucleoside-diphosphate reductase beta chain: nrdF (O0236_003780).
2) dADP <=> dATP. Reaction R01137.
3) New starting compound: GDP => dGDP. dGDP + Thioredoxin disulfide + H2O <=> GDP + Thioredoxin (R02019, EC 1.17.4.1). Catalysed by ribonucleoside-diphosphate reductase alpha chain: nrdE; ribonucleoside-diphosphate reductase beta chain: nrdF.
4) dGDP <=> dGTP. Reaction R01857.
5) New starting compound: CDP => dCDP. dCDP + Thioredoxin disulfide + H2O <=> Thioredoxin + CDP (R02024, EC 1.17.4.1). Catalysed by ribonucleoside-diphosphate reductase alpha chain: nrdE; ribonucleoside-diphosphate reductase beta chain: nrdF.
6) dCDP <=> dCTP. Reaction R02326.
7) New starting compound: UDP <=> dUDP. dUDP + Thioredoxin disulfide + H2O <=> Thioredoxin + UDP (R02018, EC 1.17.4.1). Catalysed by ribonucleoside-diphosphate reductase alpha chain: nrdE; ribonucleoside-diphosphate reductase beta chain: nrdF.
8) dUDP <=> dUTP. Reaction R02331.

Pyrimidine ribonucleotide biosynthesis, UMP => UDP/UTP,CDP/CTP (module M00052, partly present):
1) UMP <=> UDP. ATP + UMP <=> ADP + UDP (R00158, EC 2.7.4.22). Catalysed by uridylate kinase: pyrH (O0236_005860).
2) UDP <=> UTP. Reaction R00156.
3) UTP => CTP. ATP + UTP + Ammonia <=> ADP + Orthophosphate + CTP (R00571, EC 6.3.4.2). Catalysed by CTP synthase: O0236_003330. Alternatively: ATP + UTP + L-Glutamine + H2O <=> ADP + Orthophosphate + CTP + L-Glutamate (R00573, EC 6.3.4.2). Catalysed by CTP synthase: O0236_003330.
4) CTP <=> CDP. Reaction R00570.

Adenine ribonucleotide biosynthesis, IMP => ADP,ATP (module M00049, partly present):
1) IMP => N6-(1,2-Dicarboxyethyl)-AMP. Reaction R01135.
2) N6-(1,2-Dicarboxyethyl)-AMP => AMP. N6-(1,2-Dicarboxyethyl)-AMP <=> Fumarate + AMP (R01083, EC 4.3.2.2). Catalysed by adenylosuccinate lyase: purB (O0236_009440).
3) AMP <=> ADP. ATP + AMP <=> 2 ADP (R00127, EC 2.7.4.3). Catalysed by adenylate kinase: O0236_002725.
4) ADP <=> ATP. Reaction R00331.

Further reactions:
* dTMP => dTDP. ATP + dTMP <=> ADP + dTDP (R02094, EC 2.7.4.9). Catalysed by dTMP kinase: tmk (O0236_003830).
* Inosine <=> Hypoxanthine. Inosine + Orthophosphate <=> Hypoxanthine + alpha-D-Ribose 1-phosphate (R01863, EC 2.4.2.1). Catalysed by purine-nucleoside phosphorylase: deoD (O0236_002890).
* Xanthosine 5'-phosphate => GMP. ATP + Xanthosine 5'-phosphate + Ammonia <=> AMP + Diphosphate + GMP (R01230, EC 6.3.5.2). Catalysed by GMP synthase (glutamine-hydrolysing): guaA (O0236_002195).
* Xanthosine 5'-phosphate => GMP. ATP + Xanthosine 5'-phosphate + L-Glutamine + H2O <=> AMP + Diphosphate + GMP + L-Glutamate (R01231, EC 6.3.5.2). Catalysed by GMP synthase (glutamine-hydrolysing): guaA.
* Guanosine <=> Guanine. Guanosine + Orthophosphate <=> Guanine + alpha-D-Ribose 1-phosphate (R02147, EC 2.4.2.1). Catalysed by purine-nucleoside phosphorylase: deoD.
* Hypoxanthine => IMP. IMP + Diphosphate <=> Hypoxanthine + 5-Phospho-alpha-D-ribose 1-diphosphate (R01132, EC 2.4.2.8). Catalysed by hypoxanthine phosphoribosyltransferase: hpt (O0236_003445).
* GMP => IMP. IMP + Ammonia + NADP+ <=> GMP + NADPH + H+ (R01134, EC 1.7.1.7). Catalysed by GMP reductase: O0236_009450.
* Deoxyguanosine <=> Guanine. Deoxyguanosine + Orthophosphate <=> Guanine + 2-Deoxy-D-ribose 1-phosphate (R01969, EC 2.4.2.1). Catalysed by purine-nucleoside phosphorylase: deoD.
* Guanine => GMP. GMP + Diphosphate <=> Guanine + 5-Phospho-alpha-D-ribose 1-diphosphate (R01229, EC 2.4.2.8). Catalysed by hypoxanthine phosphoribosyltransferase: hpt.
* Cytosine => Uracil. Cytosine + H2O <=> Uracil + Ammonia (R00974, EC 3.5.4.1). Catalysed by cytosine/creatinine deaminase: codA (O0236_001395).
* Uracil => UMP. UMP + Diphosphate <=> Uracil + 5-Phospho-alpha-D-ribose 1-diphosphate (R00966, EC 2.4.2.9). Catalysed by uracil phosphoribosyltransferase: upp (O0236_006395); pyrimidine operon attenuation protein / uracil phosphoribosyltransferase: pyrR (O0236_005315).
* Uridine => UMP. ATP + Uridine <=> ADP + UMP (R00964, EC 2.7.1.48). Catalysed by uridine kinase: udk (O0236_004810).
* Uridine => UMP. GTP + Uridine <=> GDP + UMP (R00968, EC 2.7.1.48). Catalysed by uridine kinase: udk.
* Cytidine => CMP. ATP + Cytidine <=> ADP + CMP (R00513, EC 2.7.1.48). Catalysed by uridine kinase: udk.
* CMP <=> CDP. ATP + CMP <=> ADP + CDP (R00512, EC 2.7.4.25). Catalysed by CMP/dCMP kinase: cmk (O0236_005535).
* Cytidine => CMP. GTP + Cytidine <=> GDP + CMP (R00517, EC 2.7.1.48). Catalysed by uridine kinase: udk.
* dUMP => dUDP. ATP + dUMP <=> ADP + dUDP (R02098, EC 2.7.4.9). Catalysed by dTMP kinase: tmk.
* dCMP <=> dCDP. ATP + dCMP <=> ADP + dCDP (R01665, EC 2.7.4.25). Catalysed by CMP/dCMP kinase: cmk.
* Adenosine <=> Adenine. Adenosine + Orthophosphate <=> Adenine + alpha-D-Ribose 1-phosphate (R01561, EC 2.4.2.1). Catalysed by purine-nucleoside phosphorylase: deoD.
* Xanthine => Xanthosine 5'-phosphate. Xanthosine 5'-phosphate + Diphosphate <=> Xanthine + 5-Phospho-alpha-D-ribose 1-diphosphate (R02142, EC 2.4.2.8). Catalysed by hypoxanthine phosphoribosyltransferase: hpt.
* Xanthosine <=> Xanthine. Xanthosine + Orthophosphate <=> Xanthine + alpha-D-Ribose 1-phosphate (R02297, EC 2.4.2.1). Catalysed by purine-nucleoside phosphorylase: deoD.
* Deoxyinosine <=> Hypoxanthine. Deoxyinosine + Orthophosphate <=> Hypoxanthine + 2-Deoxy-D-ribose 1-phosphate (R02748, EC 2.4.2.1). Catalysed by purine-nucleoside phosphorylase: deoD.
* dAMP <=> dADP. ATP + dAMP <=> ADP + dADP (R01547, EC 2.7.4.3). Catalysed by adenylate kinase: O0236_002725.
* Deoxyadenosine <=> Adenine. Deoxyadenosine + Orthophosphate <=> Adenine + 2-Deoxy-D-ribose 1-phosphate (R02557, EC 2.4.2.1). Catalysed by purine-nucleoside phosphorylase: deoD.
